# Teichoic acid biosynthesis - Salmonella enterica subsp. enterica serovar Schwarzengrund
KEGG pathway sew00552
Organism: Salmonella enterica subsp. enterica serovar Schwarzengrund (Prokaryotes > Bacteria > Enterobacteria > Salmonella)
Projected from a reference pathway through KEGG orthologs, so not all of it need apply to this organism.
Class: Metabolism > Glycan biosynthesis and metabolism

## Reactions
* di-trans,poly-cis-Undecaprenyl diphosphate => di-trans,poly-cis-Undecaprenyl phosphate. di-trans,poly-cis-Undecaprenyl diphosphate + H2O <=> di-trans,poly-cis-Undecaprenyl phosphate + Orthophosphate (R05627, EC 3.6.1.27). Catalysed by undecaprenyl-diphosphatase: bacA (SeSA_A3395); undecaprenyl-diphosphatase: SeSA_A1017.
* UDP-N-acetyl-D-glucosamine + di-trans,poly-cis-Undecaprenyl phosphate => N-Acetyl-alpha-D-glucosaminyl-diphospho-ditrans,octacis-undecaprenol. UDP-N-acetyl-D-glucosamine + di-trans,poly-cis-Undecaprenyl phosphate <=> N-Acetyl-alpha-D-glucosaminyl-diphospho-ditrans,octacis-undecaprenol + UMP (R12859, EC 2.7.8.33). Catalysed by UDP-GlcNAc:undecaprenyl-phosphate/decaprenyl-phosphate GlcNAc-1-phosphate transferase: wecA (SeSA_A4129).
